Glycine, serine, alanine, and threonine metabolism in Enterococcus faecalis X98
Subsystem of AGORA2 Enterococcus faecalis X98, a genome-scale metabolic model of Enterococcus faecalis X98, version 2.01. It holds 14 reactions and 19 genes.

1. aspartate kinase, irreversible (ASPKi)
   L-aspartate + ATP => 4-Phospho-L-aspartate + ADP  (cytosol)
   Genes: 565641.4.827.peg

2. aspartate-semialdehyde dehydrogenase (ASAD), EC 1.2.1.11
   L-Aspartate 4-semialdehyde + Nicotinamide adenine dinucleotide phosphate + hydrogenphosphate <=> 4-Phospho-L-aspartate + proton + Nicotinamide adenine dinucleotide phosphate - reduced  (cytosol)
   Genes: 565641.4.2153_2.peg

3. choline dehydrogenase (CHOLD), EC 1.1.1.-, 1.1.1.1
   Choline + Nicotinamide adenine dinucleotide => betaine aldehyde + proton + Nicotinamide adenine dinucleotide - reduced  (cytosol)
   Genes: EFOG_RS08435 or WP_002381879.1 or WP_002381072.1 or EFOG_RS15570

4. L-Serine hydro-lyase (adding homocysteine) (CYSTS2)
   Hydrogen sulfide + L-serine => L-cysteine + Water  (cytosol)
   Genes: EFOG_RS05930

5. glycine cleavage complex (GCCb), EC 2.1.2.10
   S-Aminomethyldihydrolipoylprotein + 5,6,7,8-Tetrahydrofolate => Dihydrolipolprotein + 5,10-Methylenetetrahydrofolate + Ammonium  (cytosol)
   Genes: (unknown gene and EFOG_RS12175) or (EFOG_RS14635 or WP_002381817.1)

6. glycine-cleavage complex (GCCc), EC 1.8.1.4
   Dihydrolipolprotein + Nicotinamide adenine dinucleotide => proton + Lipoylprotein + Nicotinamide adenine dinucleotide - reduced  (cytosol)
   Genes: WP_002355383.1 or (EFOG_RS12175 and unknown genes and EFOG_RS12175 and unknown gene)

7. glycine hydroxymethyltransferase (GHMT2)
   L-serine + 5,6,7,8-Tetrahydrofolate => Glycine + Water + 5,10-Methylenetetrahydrofolate  (cytosol)
   Genes: 565641.4.2511.peg

8. homoserine dehydrogenase (NADH) (HSDx), EC 1.1.1.3
   L-homoserine + Nicotinamide adenine dinucleotide <=> L-Aspartate 4-semialdehyde + proton + Nicotinamide adenine dinucleotide - reduced  (cytosol)
   Genes: 565641.4.2590.peg

9. homoserine dehydrogenase (NADPH) (HSDy), EC 1.1.1.3
   L-homoserine + Nicotinamide adenine dinucleotide phosphate <=> L-Aspartate 4-semialdehyde + proton + Nicotinamide adenine dinucleotide phosphate - reduced  (cytosol)
   Genes: 565641.4.2590.peg

10. homoserine kinase (HSK), EC 2.7.1.39
   ATP + L-homoserine => ADP + proton + O-phosphonato-L-homoserine(2-)  (cytosol)
   Genes: 565641.4.2592_6.peg

11. Threonine Synthase (THRS), EC 4.2.3.1
   Water + O-phosphonato-L-homoserine(2-) => hydrogenphosphate + L-threonine  (cytosol)
   Genes: 565641.4.2591.peg

12. L-Threonine Deaminase (THRD_L), EC 4.3.1.19
   L-threonine => 2-Oxobutanoate + Ammonium  (cytosol)
   Genes: 565641.4.2485_1.peg

13. 3-Phospho-D-glycerateNAD+ 2-oxidoreductase (PGCDr), EC 1.1.1.95
   3-Phospho-D-glycerate + Nicotinamide adenine dinucleotide <=> 3-phosphonatooxypyruvate(3-) + proton + Nicotinamide adenine dinucleotide - reduced  (cytosol)
   Genes: 565641.4.123.peg or 565641.4.308.peg

14. serine-pyruvate aminotransferase (SPTc), EC 2.6.1.51
   Pyruvate + L-serine <=> L-alanine + 3-hydroxypyruvate  (cytosol)
   Genes: EFOG_RS05320 and EFOG_RS05320